Exchange/demand reaction in Escherichia coli MP021017 12
Subsystem of AGORA2 Escherichia coli MP021017 12, a genome-scale metabolic model of Escherichia coli MP021017 12, version 2.01. It holds 581 reactions and 113 genes.

1. Demand for ATP, Cytosolic
   ATP + H2O -> ADP + H+ + phosphate  (cytosol)

2. DNA replication
   -> DNA replication  (cytosol)
   Genes: ECMP02101712_RS04950 and ECMP02101712_RS08365 and (ECMP02101712_RS08140 or WP_000918827.1) and ECMP02101712_RS11660 and ECMP02101712_RS21975 and (ECMP02101712_RS04960 or WP_000072067.1) and unknown genes and ECMP02101712_RS20280 and (ECMP02101712_RS01460 or WP_000290789.1 or ECMP02101712_RS03200) and ECMP02101712_RS03825 and unknown genes and ECMP02101712_RS17865 and unknown gene and (WP_001691738.1 or ECMP02101712_RS12335) and ECMP02101712_RS04410 and (ECMP02101712_RS04945 or WP_000059111.1) and unknown gene and (WP_001295576.1 or ECMP02101712_RS16895) and ECMP02101712_RS20895 and ECMP02101712_RS08320 and unknown gene

3. Protein biosynthesis
   -> Protein biosynthesis  (cytosol)
   Genes: ECMP02101712_RS06985 and ECMP02101712_RS02500 and ECMP02101712_RS07650 and ECMP02101712_RS21955 and ECMP02101712_RS17915 and ECMP02101712_RS06940 and ECMP02101712_RS18850 and ECMP02101712_RS13905 and ECMP02101712_RS05375 and ECMP02101712_RS14745 and ECMP02101712_RS06975 and ECMP02101712_RS22750 and ECMP02101712_RS06630 and ECMP02101712_RS07010 and ECMP02101712_RS03570 and ECMP02101712_RS10515 and ECMP02101712_RS07030 and ECMP02101712_RS07035 and ECMP02101712_RS07005 and ECMP02101712_RS07350 and ECMP02101712_RS08145 and ECMP02101712_RS07530 and ECMP02101712_RS05380 and ECMP02101712_RS06955 and ECMP02101712_RS06965 and ECMP02101712_RS07045 and ECMP02101712_RS14735 and ECMP02101712_RS06945 and ECMP02101712_RS06970 and ECMP02101712_RS06995 and ECMP02101712_RS07000 and ECMP02101712_RS06990 and ECMP02101712_RS07535 and ECMP02101712_RS19685 and ECMP02101712_RS0124715 and ECMP02101712_RS14730 and ECMP02101712_RS07055 and (ECMP02101712_RS02880 or ECMP02101712_RS09285) and ECMP02101712_RS06980 and ECMP02101712_RS06845 and ECMP02101712_RS07025 and ECMP02101712_RS07050 and ECMP02101712_RS22050 and ECMP02101712_RS07020 and unknown gene and ECMP02101712_RS07060 and ECMP02101712_RS14725 and ECMP02101712_RS06960 and ECMP02101712_RS06950 and ECMP02101712_RS02505 and ECMP02101712_RS05775 and ECMP02101712_RS07015 and ECMP02101712_RS10260 and ECMP02101712_RS05770 and unknown gene and ECMP02101712_RS0122790 and ECMP02101712_RS04940 and ECMP02101712_RS00175 and ECMP02101712_RS18670 and ECMP02101712_RS14740 and ECMP02101712_RS03820 and ECMP02101712_RS20270 and ECMP02101712_RS13970 and ECMP02101712_RS06840 and unknown gene and ECMP02101712_RS11050 and ECMP02101712_RS12905 and ECMP02101712_RS03575 and (ECMP02101712_RS07100 or WP_001402578.1) and ECMP02101712_RS02220 and ECMP02101712_RS07070 and ECMP02101712_RS15135 and ECMP02101712_RS07345 and unknown gene and ECMP02101712_RS03565 and ECMP02101712_RS10530 and ECMP02101712_RS02495

4. RNA transcription
   -> RNA transcription  (cytosol)
   Genes: unknown gene and ECMP02101712_RS10705 and unknown genes and ECMP02101712_RS03555 and (WP_000239730.1 or ECMP02101712_RS04935) and (WP_001031057.1 or ECMP02101712_RS07630) and ECMP02101712_RS07065 and ECMP02101712_RS11890 and ECMP02101712_RS08190 and ECMP02101712_RS10525 and (ECMP02101712_RS08135 or WP_000437375.1 or ECMP02101712_RS00970 or WP_001410254.1) and ECMP02101712_RS03560

Boundary reactions, cytosol, leaves the system: 4-Hydroxy-benzyl alcohol; 5-deoxyribose; 5-Methylthio-D-ribose; S-Adenosyl-4-methylthio-2-oxobutanoate; glycolaldehyde; Hydroquinone; Sodium; Biotin; 5-Deoxyadenosine; glycine betaine; KDO(2)-lipid IV(A) with laurate; [ThiS protein].

Boundary reactions, cytosol, both ways: 4,5-dihydroxy-2,3-pentanedione; Produced biomass; 5,6-Dimethylbenzimidazole; Sulfur; Thiocarboxy-[ThiS protein].

Boundary reactions, extracellular space, both ways: 1,5-Diaminopentane; 1-hydroxy S-ibuprofen; 1-hydroxy S-ibuprofen-glucuronide; 1-OH-midazolam-glucuronide; 1-OH-midazolam; 2-Dehydro-3-deoxy-D-gluconate; 2-Demethylmenaquinone 8; 2-hydroxy-atorvastatin-acid / ortho-hydroxy-atorvastatin acid; 2-hydroxy-atorvastatin-acyl-glucuronide; 2-hydroxy-atorvastatin-lactone / ortho-hydroxy-atorvastatin lactone; 2-hydroxy-atorvastatin-lactone-glucuronide; 2-hydroxy-S-ibuprofen; 2-hydroxy S-ibuprofen-glucuronide; 2-Hydroxyphenylacetate; 2-Oxobutanoate; 2-Hydroxycarbamazepine; 2-Hydroxy Carbamazepine Glucuronide; 2-Hydroxymetronidazole; 2-Hydroxymetronidazole Glucuronide; (3,4-dihydroxyphenyl)acetate; L-dopa; 3-hydroxy S-ibuprofen; 3-hydroxy S-ibuprofen-glucuronide; 3-Hydroxyphenylacetate; 3-methoxy-acetaminophen; 3-Hydroxycarbamazepine; 3-Hydroxy Carbamazepine Glucuronide; 3-Hydroxydesloratadine; 3-Hydroxydesloratadine Glucuronide; 3-Hydroxy N-Desethylamiodarone (3-Hydroxy_MDEA) (M8); 3-Hydroxy N-Desethylamiodarone Glucuronide (3-Hydroxy_MDEA_Glc) (M15); 3-Hydroxymorphinan; 3-Hydroxymorphinan O-Glucuronide; 4-Aminobutanoate; 4-Aminobenzoate; 4-Dehydroxytempol; 4-Dehydroxytempol 1-O-Glucuronide; 4-OH-midazolam-glucuronide; 4-Hydroxydiclofenac; 4-Hydroxydiclofenac Glucuronide; 4-Hydroxybenzyl Ketoprofen; 4-Hydroxybenzyl Ketoprofen Glucuronide; 4-Hydroxy Levamisole (M1); 4-Hydroxy Levamisole Glucuronide; 4-Hydroxymethamphetamine; 4-Hydroxymethamphetamine Glucuronide; 4-Hydroxypropanolol; 4-Hydroxypropranolol Glucuronide; 4-Hydroxytriazolam; 4-Hydroxy Triazolam Glucuronide; 4-Hydroxyvoriconazole; 4-Hydroxyvoriconazole Glucuronide; 4-OH-midazolam; 5-Aminosalicylic Acid (Mesalamine); 5-Fluorouracil; 5-Methyltetrahydrofolate; 5-Hydroxy-Sulfapyridine; 5-Hydroxy-Sulfapyridine-O-Glucuronide; 5-hydroxy-fluvastatin; 5-hydroxy-fluvastatin-glucuronide; 6-beta-OH-gliclazide; 6-beta-OH-gliclazide-glucuronide; 6-hydroxy-fluvastatin; 6-hydroxy-fluvastatin-glucuronide; 7-Aminoclonazepam; 7-beta-OH-gliclazide; 7-beta-OH-gliclazide-glucuronide; 7-Dehydrochenodeoxycholate; 3alpha,12alpha-Dihydroxy-7-oxo-5beta-cholanate; 7-hydroxy-Efavirenz; 7-hydroxy-Efavirenz Glucuronide; 8,14-Dihydroxyefavirenz; 8,14-Dihydroxyefavirenz Glucuronide; 8-hydroxy-Efavirenz; 8-hydroxy-Efavirenz Glucuronide; chenodeoxycholate; L-cysteate(1-); N-Hydroxylated Phenacetin; N-Hydroxylated Phenacetin Glucuronide; R-6-Hydroxywarfarin; R-6-Hydroxywarfarin Glucuronate; R-7-Hydroxywarfarin; R-7-Hydroxy Warfarin Glucuronate; R-8-Hydroxywarfarin; R-8-Hydroxywarfarin Glucuronate; S-4-Hydroxywarfarin; S-4-Hydroxywarfarin Glucuronate; S-6-Hydroxywarfarin; S-6-Hydroxywarfarin Glucuronate; Acetate; N-Acetyl-5-Aminosalicylic Acid; Acetyl 4-Aminobenzoylglycine; Acetyl 4-Aminobenzoylglycine Glucuronide; Acetoacetate; Acetaldehyde; N-acetyl-D-glucosamine; N-Acetylisoniazid; acetaminophen/ paracetamol; Acetaminophen Glucuronide; Acetaminophen glucuronide; Adenosine; Adenosylcobalamin; 2-Oxoglutarate; D-alanine; L-alanine; L-alanyl-L-aspartate; L-alanyl-L-glutamine; L-alanyl-L-glutamate; L-alanylglycine; L-alanyl-L-histidine; L-alanyl-L-leucine; L-alanyl-L-threonine; Allantoin; 4-Hydroxyalprazolam; 4-Hydroxyalprazolam Glucuronide; Alpha-Hydroxyalprazolam; Alpha-Hydroxyalprazolam Glucuronide; Desmethylalfentanil (AM14); Desmethylalfentanil Glucuronide (AM14 Glucuronide); AM1c (cyclosporine); AM1c-glucuronide (cyclosporine); N-(4-Hydroxyphenyl)Propanamide (AM5); N-(4-Hydroxyphenyl)Propanamide Glucuronide (AM5 Glucuronide); Desmethylnoralfentanil (AM6); Desmethylnoralfentanil Glucuronide (AM6 Glucuronide); Amiodarone; Carboxylamiodarone (M12); Carboxylamiodarone Glucuronide (M19); Amiodarone Glucuronide (M16); 4-Aminobenzoylglycine; 4-Aminobenzoylglycine Glucuronide; Oxidation Product Of M3 M6; Amantadine M6 Glucuronide; 7-Amino Nitrozepam; L-arabinose; Arbutin; L-arginine; L-asparagine; arsenite; arsenate; L-aspartate; atorvastatin-acid; atorvastatin-acyl-glucuronide / G2; atorvastatin-ether-glucuronide -G1; atorvastatin-lactone; atorvastatin-lactone-ether-glucuronide / G3; (Bis-(P-Hydroxyphenyl)-Pyridyl-2-Methane; Bis-(P-Hydroxy-Phenyl)-Pyridyl-2-Methane Glucuronide; BILR 355; BILR M10.

Boundary reactions, extracellular space, both ways: BILR M12; BILR M14; BILR M15; BILR M16; BILR M7; Bosentan; Bosentan Glucuronide; Biotin; Butyrate; butanesulfonate; benzoate; Benzoic Acid Glucuronide; Benzamide; calcium(2+); S-carboxy ibuprofen; S-carboxy ibuprofen glucuronide; Cob(I)alamin; Cob(II)alamin; Carbamazepine; Carbamazepine Glucuronide; Cadmium; CD6168; CD6168 Glucuronide; L-cysteinylglycine; Chloramphenicol; Chloramphenicol 3-Glucuronide; Choline; Cholate; Citrate; Chloride; Celecoxib; Carboxycelecoxib; Carboxycelecoxib Glucuronide; Celecoxib Glucuronide; Clopidogrel Carboxylic Acid; Clopidogrel Acyl-Beta-D-Glucuronide; Carbon dioxide; Co2+; L-Carnitine; cerivastatin-M1; cerivastatin-M23; cytosine; crotonobetaine; Cu2+; cerivastatin-M1-glucuronide; cerivastatin-M23-glucuronide; Cytidine; Clonazepam; Deaminated Amiodarone (M5); Deaminated Amiodarone Glucuronide (M14); 2-deoxyadenosine; Diclofenac; Diclofenac Acyl Glucuronide; deoxycholic acid; Deoxycytidine; Di-N-Desethylamiodarone (DDEA); Di-N-Desethylamiodarone Glucuronide Conjugate (DDEA_Glc); Desmethylastemizole; Desmethylastemozole Glucuronide; Gemcitabine; 2,2-Difluorodeoxyuridine; glycochenodeoxycholate; Deoxyguanosine; 5,6-Dihydro-5-fluorouracil; 2,3-dihydroxicinnamic acid; 3-(2,3-Dihydroxyphenyl)propanoate; Digoxin; Digoxin 16-Glucuronide; Deoxyinosine; Deleobuvir; Deleobuvir Glucuronide; Dimethylamine; Dimethyl sulfide; Dimethyl sulfoxide; 5-O-Desmethyl Donepezil; 6-O-Desmethyldonepezil; Donepezil Metabolite M11; Donepezil Metabolite M12; Donepezil Metabolite M13; Donepezil Metabolite M14; Donepezil Metabolite M9; Etravarine Dihydroxylated (M4, M5, M6); Etravarine Dihydroxylated Glucuronide; Dihydroxyvoriconazole; Dihydroxyvoriconazole Glucuronide; Dopamine; 2-deoxy-D-ribose; Deoxyuridine; Dextrorphan; Dextrorphan O-Glucuronide; Efavirenz; Efavirenz Glucuronide; Eltrombopag; Eltrombopag Glucuronide (M2); Eltrombopag M3 (Glucuronide Conjugate); Eltrombopag M4 (Glucuronide Conjugate); Estradiol c; 17beta-estradiol 3-glucosiduronic acid; Estriol c; 16-Glucuronide-estriol; Estrone cytosol; estrone 3-glucosiduronic acid; Ethanolamine; ethanesulfonate; Ethanol; Ezetimibe; Ezetimibe Glucuronide; formaldehyde; 5-Fluorocytosine; Fe2+; Fe3+; Ferrichrome; Folate; Formate; D-Fructose; D-Fructuronate; L-Fucose 1-phosphate; Fumarate; fluvastatin; fluvstatin-glucuronide; des-isopropyl-dihydro-fluvastatin-tetranor; des-isopropyl-dihydro-fluvastatin-tetranor-glucuronide; D-Glucose 6-phosphate; D-Galactose; D-Galactarate; D-Galactonate; galactitol; D-Galacturonate; D-Glucosamine; gamma-butyrobetaine; glycocholate; glucuronide-conjugate of 3-methoxy-acetaminophen; D-glucose; D-gluconate; D-glucarate(2-); D-glucuronate; L-glutamine; Galantamine; Galantamine Glucuronide; L-glutamate; Glycine; Glycyl-L-asparagine; Glycyl-L-aspartate; glycine betaine; Glycerol; Glycerol 3-phosphate; Gly-Cys; Glycyl-L-glutamine; Glycyl-L-glutamate; Glycylleucine.

Boundary reactions, extracellular space, both ways: Glycyl-L-methionine; Glycylphenylalanine; Glycylproline; Glycyl-L-tyrosine; Gemfibrozil; Gemfibrozil 1-O-Beta-Glucuronide; Gemfibrozil M1 (4-Ring Hydroxylated Metabolite); Gemfibrozil M2 (Benzyl Alcohol Metabolite); Gemfibrozil M3 (Benzoic Acid Metabolite); M3 Glucuronide; M2 Glucuronide; M1 Glucuronide; Guanosine; glucuronide-thiomethyl-acetaminophen conjugate; proton; Hydrogen; Water; Hexadecanoate (n-C16:0); hexanesulfonate; Hg2+; L-histidine; Hesperetin; Hesperetin 3,7-Diglucuronide; Hesperetin 3-O-Glucuronide (Aglycone Of Hesperidin); Hesperetin 3-O-Sulfate; Hesperetin 3-O-Glucuronide 7-Sulfate; Hesperetin 7-O-Glucuronide (Aglycone Of Hesperidin); Hesperetin 7-O-Sulfate; Hesperetin 7-O-Glucuronide 3-Sulfate; Hypoxanthine; ibuprofen-S; ibuprofen acyl glucuronide; L-Idonate; L-isoleucine; Indomethacin; Indomethacin Glucuronide; indole-3-acetate; Indole; Inosine; Indinavir; Indanyl Glucuronide M1; Isethionic acid; Isoniazid; Isosorbide 5-Mononitrate; Isosorbide 5-Mononitrate 2-Beta-D-Glucuronide; potassium; Ketoprofen (2-(3-Benzoylphenyl)Propionic Acid); Ketoprofen Glucuronide; D-lactate; L-lactate; Lactulose; Lactose; L-leucine; Losartan-E3174/ losartan-M6; Losartan; Losartan-N1-glucuronide; Losartan-M4 (glucuronide derivative); Losartan-N2-glucuronide / Losartan-M7; L-lysine; L-malate; Maltose; Maltohexaose; maltotriose; D-Mannose; D-Mannose 6-phosphate; mannotriose (beta-1,4); Midazolam; Midazolam Glucuronide; Midazolam-Glucuronide; Melibiose; methanol; D-Methionine; L-methionine; L-methionyl-L-alanine; L-methionine-R-sulfoxide; L-Methionine Sulfoxide; magnesium; Misonidazole; Misonidazole Glucuronide; Mn2+; D-Mannitol; 3-(n-Morpholino)Propanesulfonic Acid; Menaquinone 7; Menaquinone 8; Morphine; Morphine 3-Glucuronide; Morphine 6-Glucuronide; methanesulfonate; Metronidazole; Metronidazole Beta-D-Glucuronide; Sodium; Nicotinate; Nicotinamide; Nitrosochloramphenicol; Ammonium; NMN; Nitrite; Nitrate; Nisoldipine (M5); Nisoldipine (M5) Glucuronide; Norverapamil; Norverapamil Glucuronide; Nitrazepam, Benzalin, Neozepam; O2; octadecanoate (n-C18:0); O-Desmethylepigalantamine; O-Desmethylepigalantamine Glucuronide; O-Desmethylgalantamine; O-Desmethylgalantamine Glucuronide; Etravarine Monohydroxylated (M1, M2, M3); Etravarine Monohydroxylated Glucuronide (M7); P-Hydroxyphenobarbital; Phenobarbital O-Glucuronide; Ornithine; oxalate(2-); phenylacetate; Lead; p-Cresol; L-phenylalanine; Protoheme; p-hydroxyphenylpropionic acid; 3-(3-Hydroxyphenyl)Propionate Glucuronide; Phenacetin Glucuronide; hydrogenphosphate; Pimelate; (R)-Pantothenate; Propionate; Diphosphate; Phenylpropanoate; L-proline; Probenecid; Probenecid Acyl Beta-D-Glucuronide; Prontosil; Prontosil Glucuronide; Propranolol; Propranolol Glucuronide; Paroxetine Mi; Paroxetine Mii; Paroxetine Mii Glucuronide; Paroxetine Mi Glucuronide; Putrescine; pitavastatin; pitavastatin-glucuronide; pravastatin; pravastatin glucuronide; Pyridoxamine; Pyridoxal; Pyridoxine; R406; Lactam N-Glucuronide Of R406.

Boundary reactions, extracellular space, both ways: R529; Glucuronide R529; R788 (Fostamatinib); Regorafenib; regorafenib-N-ß-glucuronide; Repaglinide; Repaglinide Acyl-Beta-D-Glucuronide; D-ribose; Riboflavin; SKF 104557 (N-Despropyl Ropinirole); SKF 104557 Carbamyl Glucuronide; SKF 96990; SKF 96990 Glucuronide; Hydroxy Ropinirole; SKF 89124 Glucuronide; rosuvastatin; rosuvastatin-glucuronide; Salicin; Sb-611855 (Intermediate Of M3); Sb_Y (Intermediate Of M4); D-glucitol; SCH 488128; SCH 57871; SCH 57871 Glucuronide; selenate; selenite; D-serine; L-serine; Nw 1689 (N-Dealkylated Safinamide); Nw 1689 Acyl Glucuronide; Sulfathiazole; Sulfathiazole Glucuronide; Siroheme; simvastatin-acyl-glucuronide; 2-Sulfamoylacetylphenol; 2-Sulfamoylacetylphenol Glucuronide; simvastatin dihydroxy acid form; SN-38; SN38 glucuronide; sulfate; Spermidine; Sulfinpyrazone; Sulfinpyrazone Glucuronide; Sulfinpyrazone Sulfone; Sulfinpyrazone Sulfone Glucuronide; Sitagliptin; Sitagliptin M3 (Ether Glucuronide Conjugate Of A Hydroxylated Derivative); Sitagliptin M4 (N-Carbomyl Glucuronide Conjugate); Stachyose; Succinate; Sucrose; sulfoacetate; D-Tagaturonate; N-(2-Methyl-3-Chlorophenyl)-Anthranilic Acid; Taurine; taurocholate; taurochenodeoxycholate; Taurodeoxycholic acid; Troglitazone; Troglitazone Glucuronide; 5,6,7,8-Tetrahydrofolate; Thiamin; L-threonine; thiomethyl-sulphoxide-conjugate-acetaminophen; Thymidine; Tolfenamic Acid; Tolfenamic Acid 1A; Tolfenamic Acid 1B; Tolfenamic Acid 1X; Tolfenamic Acid 2; Tolfenamic Acid 2A; Tolfenamic Acid 3; Tolfenamic Acid 4; N-(2-Hydroxymethyl-3-Chlorophenyl)-Anthranilic Acid; N-(2-Hydroxymethyl-3-Chloro-4-Hydroxyphenyl)-Anthranilic Acid; N-(2-Formyl-3-Chlorophenyl) Anthranilic Acid; N-(2-Methyl-3- Chloro-4-Hydroxyphenyl)-Anthranilic Acid; Tolfenamic Acid M4A; N-(2-Methyl-3-Chloro-5-Hydroxyphenyl)-Anthranilic Acid; Tolfenamic Acid M5A; Tolfenamic Acid M5B; N-(2-Carboxy-3-Chlorophenyl)-Anthranilic Acid; N-(2-Methyl-3-Chloro-4-Metoxyphenyl)-Anthranilic Acid; Telmisartan; Telmisartan Glucuronide; trimethylamine; thiomethyl-conjugate-acetaminophen; Trimethylamine N-oxide; Tolcapone; Tolcapone N-Acetyl Amino Metabolite; Tolcapone N-Acetyl Amino Glucuronide; Tolcapone Amine Derivative; Tolcapone Amine Glucuronide; Tolcapone 3-Beta-D-Glucuronide; Tempol 1-O-Glucuronide And 4-O-Glucoside; Tempol 4-O-Glucoside; Tempol 4-O-Glucuronide; Tempol Hydroxylamine; Trehalose; L-tryptophan; thiomethyl-sulphoxide-acetaminophen-glucuronide; thiosulfate(2-); tetradecanoate (n-C14:0); L-tyrosine; uracil; Uridine; L-valine; Xanthine; aldehydo-D-xylose; Zinc.

Genes: ECMP02101712_RS04950, ECMP02101712_RS08365, ECMP02101712_RS08140, WP_000918827.1, ECMP02101712_RS11660, ECMP02101712_RS21975, ECMP02101712_RS04960, WP_000072067.1, ECMP02101712_RS20280, ECMP02101712_RS01460, WP_000290789.1, ECMP02101712_RS03200, ECMP02101712_RS03825, ECMP02101712_RS17865, WP_001691738.1, ECMP02101712_RS12335, ECMP02101712_RS04410, ECMP02101712_RS04945, WP_000059111.1, WP_001295576.1, ECMP02101712_RS16895, ECMP02101712_RS20895, ECMP02101712_RS08320, ECMP02101712_RS06985, ECMP02101712_RS02500, ECMP02101712_RS07650, ECMP02101712_RS21955, ECMP02101712_RS17915, ECMP02101712_RS06940, ECMP02101712_RS18850, ECMP02101712_RS13905, ECMP02101712_RS05375, ECMP02101712_RS14745, ECMP02101712_RS06975, ECMP02101712_RS22750, ECMP02101712_RS06630, ECMP02101712_RS07010, ECMP02101712_RS03570, ECMP02101712_RS10515, ECMP02101712_RS07030, ECMP02101712_RS07035, ECMP02101712_RS07005, ECMP02101712_RS07350, ECMP02101712_RS08145, ECMP02101712_RS07530, ECMP02101712_RS05380, ECMP02101712_RS06955, ECMP02101712_RS06965, ECMP02101712_RS07045, ECMP02101712_RS14735, ECMP02101712_RS06945, ECMP02101712_RS06970, ECMP02101712_RS06995, ECMP02101712_RS07000, ECMP02101712_RS06990, ECMP02101712_RS07535, ECMP02101712_RS19685, ECMP02101712_RS0124715, ECMP02101712_RS14730, ECMP02101712_RS07055, ECMP02101712_RS02880, ECMP02101712_RS09285, ECMP02101712_RS06980, ECMP02101712_RS06845, ECMP02101712_RS07025, ECMP02101712_RS07050, ECMP02101712_RS22050, ECMP02101712_RS07020, ECMP02101712_RS07060, ECMP02101712_RS14725, ECMP02101712_RS06960, ECMP02101712_RS06950, ECMP02101712_RS02505, ECMP02101712_RS05775, ECMP02101712_RS07015, ECMP02101712_RS10260, ECMP02101712_RS05770, ECMP02101712_RS0122790, ECMP02101712_RS04940, ECMP02101712_RS00175, ECMP02101712_RS18670, ECMP02101712_RS14740, ECMP02101712_RS03820, ECMP02101712_RS20270, ECMP02101712_RS13970, ECMP02101712_RS06840, ECMP02101712_RS11050, ECMP02101712_RS12905, ECMP02101712_RS03575, ECMP02101712_RS07100, WP_001402578.1, ECMP02101712_RS02220, ECMP02101712_RS07070, ECMP02101712_RS15135, ECMP02101712_RS07345, ECMP02101712_RS03565, ECMP02101712_RS10530, ECMP02101712_RS02495, ECMP02101712_RS10705, ECMP02101712_RS03555, WP_000239730.1, ECMP02101712_RS04935, WP_001031057.1, ECMP02101712_RS07630, ECMP02101712_RS07065, ECMP02101712_RS11890, ECMP02101712_RS08190, ECMP02101712_RS10525, ECMP02101712_RS08135, WP_000437375.1, ECMP02101712_RS00970, WP_001410254.1, ECMP02101712_RS03560